One subsystem of AGORA2 Enterococcus faecalis TX0645, a genome-scale metabolic model of Enterococcus faecalis TX0645, version 2.01: 3 reactions and 3 genes.

- ATP + Dimethylallyl diphosphate + H+ <-> Isopentenyladenosine-5-triphosphate + Diphosphate in the cytosol. 2-Isopentenyl-diphosphate:ATP delta2-isopentenyltransferase, encoded by WP_002387594.1 or HMPREF9513_RS09615.
- O-Acetyl-L-serine + trans-Zeatin <-> Acetate + H+ + Lupinate in the cytosol. O-Acetyl-L-serine acetate-lyase (adding N6-substituted adenine), encoded by WP_002363948.1.
- ADP + Dimethylallyl diphosphate + H+ <-> Isopnetenyladenosine-5-diphosphate + Diphosphate in the cytosol. 2-Isopentenyl-diphosphate:ADP delta2-isopentenyltransferase, encoded by WP_002387594.1 or HMPREF9513_RS09615.

Subsystem: Zeatin biosynthesis